Valine, leucine and isoleucine biosynthesis in Tannerella forsythia 92A2
Subsystem of 203275.8 (emmamglass/ProbioticsAndWomensHealth), a genome-scale metabolic model of Tannerella forsythia 92A2. It holds 9 reactions and 5 genes.
The model file names no subsystems; reactions are grouped by the subsystem or pathway that their identifiers have in BiGG, VMH, KEGG or MetaCyc, so a group may be only a fragment of its pathway.
The model names genes by KEGG entries, such as tfo:BFO_0822. These are probably homologs, not this organism's own genes.

reaction | equation | compartment | EC | gene rule | PMID
rxn33015_c: Isopropylmalate Isomerase | 3-Isopropylmalate ⇌ 2-Isopropylmaleate + H2O | cytosol | 4.2.1.33 | tfo:BFO_0822 or tfo:BFO_0820 | -
rxn27543_c: Isopropylmalate Isomerase | 2-Isopropylmalate ⇌ H2O + 2-Isopropylmaleate | cytosol | 4.2.1.33 | tfo:BFO_0822 or tfo:BFO_0820 | -
rxn30151_c: 2-Isopropylmalate Synthase | 3-Methyl-2-oxobutanoate + H2O + Acetyl-CoA → CoA + H+ + 2-Isopropylmalate | cytosol | 2.3.3.13, 4.1.3.12 | tfo:BFO_0819 | -
rxn37956_c: (2R,3S)-3-isopropylmalate:NAD+ oxidoreductase | NAD + 3-Isopropylmalate ⇌ 2-isopropyl-3-oxosuccinate + NADH + H+ | cytosol | 1.1.1.85 | tfo:BFO_0824 | -
rxn31994_c: (R)-citramalate synthase | H2O + Pyruvate + Acetyl-CoA → CoA + H+ + D-Citramalate | cytosol | 2.3.1.182 | tfo:BFO_0823 | -
rxn32196_c: (R)-2-Methylmalate Hydro-Lyase | D-Citramalate ⇌ H2O + Citraconate | cytosol | 4.2.1.35 | tfo:BFO_0822 or tfo:BFO_0820 | -
rxn33387_c: 2-methylmaleate hydratase | Citraconate + H2O ⇌ D-erythro-3-Methylmalate | cytosol | - | tfo:BFO_0822 or tfo:BFO_0820 | -
rxn32091_c: (2R,3S)-3-methylmalate:NAD+ oxidoreductase | NAD + D-erythro-3-Methylmalate → 2-Oxobutyrate + NADH + CO2 | cytosol | 1.1.1.85 | tfo:BFO_0824 | -
rxn08043_c: Pyruvate:2-Oxobutanoate Acetaldehydetransferase (Decarboxylating) | Pyruvate + H+ + 2-Oxobutyrate ⇌ CO2 + 2-Aceto-2-hydroxybutanoate | cytosol | 2.2.1.6 | - | -

Genes: tfo:BFO_0822, tfo:BFO_0820, tfo:BFO_0819, tfo:BFO_0824, tfo:BFO_0823